Lipid Metabolism in an organism or community that the file does not name
Subsystem of SRR9206226.asm1 (Gibbons-Lab/2021_microbiome_course_data), a genome-scale metabolic model of an organism or community that the file does not name. It holds 7 reactions and 4 genes.
The model file names no subsystems; reactions are grouped by the subsystem or pathway that their identifiers have in BiGG, VMH, KEGG or MetaCyc, so a group may be only a fragment of its pathway.

1. 3-Methyl-2-oxopentanoate:lipoamide oxidoreductase(decarboxylating and acceptor-2-methylpropanoylating), EC 1.2.4.4
   (S)-3-Methyl-2-oxopentanoate + H+ + Lipoamide => S-(2-Methylbutanoyl)-dihydrolipoamide + CO2  (cytosol)
   Genes: k141_6_31
   MetaNetX MNXR94911

2. S-2-methylbutanoyl-CoA enzyme N6-dihydrolipoyllysine
   S-(2-Methylbutanoyl)-dihydrolipoamide + CoA <=> 2-Methylbutanoyl-CoA + Dihydrolipoamide  (cytosol)
   Genes: k141_7_33

3. 2-methylpropanoyl-CoA enzyme N6-dihydrolipoyllysine
   Dihydrolipoamide + Isobutyryl-CoA <=> S-(2-Methylpropanoyl)-dihydrolipoamide + CoA + H+  (cytosol)
   Genes: k141_7_33

4. Alkaline phosphatase
   Dihydroxyacetone phosphate + H2O => Dihydroxyacetone + Phosphate  (cytosol)
   Genes: k141_6_47

5. BKDA2
   3-Methyl-2-oxobutanoate + Lipoamide => S-(2-Methylpropanoyl)-dihydrolipoamide + CO2  (cytosol)
   Genes: k141_6_31

6. Glycerate kinase
   ATP + (R)-Glycerate => 3-Phospho-D-glycerate + ADP + H+  (cytosol)

7. NAD diphosphatase, peroxisomal
   H2O + NAD+ <=> AMP + NMN + 2 H+  (cytosol)
   Genes: k141_42_42